De Novo Triacylglycerol Biosynthesis TG(18:4(6Z,9Z,12Z,15Z)/20:5(5Z,8Z,11Z,14Z,17Z)/24:0) (SMP0067387, PW068397)

Organism: Mus musculus
Category: Metabolic

Summary:
A triglyceride (TG, triacylglycerol, TAG, or triacylglyceride) is an ester derived from glycerol and three fatty acids. Triglycerides are the main constituents of body fat in humans and other animals, as well as vegetable fat. They are also present in the blood to enable the bidirectional transference of adipose fat and blood glucose from the liver, and are a major component of human skin oils (Wikipedia). De novo biosynthesis of triglycerides is also known as the phosphatidic acid pathway, and it is mainly associated with the liver and adipose tissue. All membrane-localized enzymes are coloured dark green in the image. First, dihydroxyacetone phosphate (or glycerone phosphate) from glycolysis is used by the cytosolic enzyme glycerol-3-phosphate dehydrogenase [NAD(+)] to synthesize sn-glycerol 3-phosphate. Second, the mitochondrial outer membrane enzyme glycerol-3-phosphate acyltransferase esterifies an acyl-group to the sn-1 position of sn-glycerol 3-phosphate to form 1-acyl-sn-glycerol 3-phosphate (lysophosphatidic acid or LPA). The next three steps are localized to the endoplasmic reticulum membrane. The enzyme 1-acyl-sn-glycerol-3-phosphate acyltransferase converts LPA into phosphatidic acid (1,2-diacyl-sn-glycerol 3-phosphate) by esterifying an acyl-group to the sn-2 position of the glycerol backbone. Next, magnesium-dependent phosphatidate phosphatase catalyzes the conversion of phosphatidic acid into diacylglycerol. Last, the enzyme diacylglycerol O-acyltransferase synthesizes triacylglycerol from diacylglycerol and a fatty acyl-CoA.

Proteins:
Diacylglycerol O-acyltransferase 1 (Dgat1, Q9Z2A7); Glycerol-3-phosphate acyltransferase 1, mitochondrial (Gpam, Q61586); Phosphatidate phosphatase LPIN1 (Lpin1, Q91ZP3); 1-acyl-sn-glycerol-3-phosphate acyltransferase beta (Agpat2, Q8K3K7); Glycerol-3-phosphate dehydrogenase [NAD(+)], cytoplasmic (Gpd1, P13707)

Metabolites:
Coenzyme A; DG(18:4(6Z,9Z,12Z,15Z)/20:5(5Z,8Z,11Z,14Z,17Z)/0:0); Dihydroxyacetone phosphate; Eicosapentaenoyl-CoA; Glycerol 3-phosphate; Hydrogen Ion; LPA(18:4(6Z,9Z,12Z,15Z)/0:0); NAD; NADH; PA(18:4(6Z,9Z,12Z,15Z)/20:5(5Z,8Z,11Z,14Z,17Z)); Phosphate; Stearidonoyl-CoA; TG(18:4(6Z,9Z,12Z,15Z)/20:5(5Z,8Z,11Z,14Z,17Z)/24:0); Tetracosanoyl-CoA; Water

Reactions and transport:
1. NADH + Dihydroxyacetone phosphate + Hydrogen Ion => NAD + Glycerol 3-phosphate; enzyme: Glycerol-3-phosphate dehydrogenase [NAD(+)], cytoplasmic (Gpd1)
2. Glycerol 3-phosphate + Stearidonoyl-CoA => Coenzyme A + LPA(18:4(6Z,9Z,12Z,15Z)/0:0); enzyme: Glycerol-3-phosphate acyltransferase 1, mitochondrial (Gpam)
3. Transport: LPA(18:4(6Z,9Z,12Z,15Z)/0:0) [Mitochondrial Outer Membrane] => LPA(18:4(6Z,9Z,12Z,15Z)/0:0) [Endoplasmic Reticulum Membrane]
4. Eicosapentaenoyl-CoA + LPA(18:4(6Z,9Z,12Z,15Z)/0:0) => Coenzyme A + PA(18:4(6Z,9Z,12Z,15Z)/20:5(5Z,8Z,11Z,14Z,17Z)); enzyme: 1-acyl-sn-glycerol-3-phosphate acyltransferase beta (Agpat2)
5. PA(18:4(6Z,9Z,12Z,15Z)/20:5(5Z,8Z,11Z,14Z,17Z)) + Water => DG(18:4(6Z,9Z,12Z,15Z)/20:5(5Z,8Z,11Z,14Z,17Z)/0:0) + Phosphate; enzyme: Phosphatidate phosphatase LPIN1 (Lpin1)
6. Tetracosanoyl-CoA + DG(18:4(6Z,9Z,12Z,15Z)/20:5(5Z,8Z,11Z,14Z,17Z)/0:0) => Coenzyme A + TG(18:4(6Z,9Z,12Z,15Z)/20:5(5Z,8Z,11Z,14Z,17Z)/24:0); enzyme: Diacylglycerol O-acyltransferase 1 (Dgat1)

Linked pathways:
Glycolysis via Dihydroxyacetone phosphate